Pathway: Phenylalanine, tyrosine and tryptophan biosynthesis - Burkholderia cenocepacia DDS 22E-1
KEGG pathway bcen00400
Organism: Burkholderia cenocepacia DDS 22E-1 (Prokaryotes > Bacteria > Betaproteobacteria > Burkholderia)
Projected from a reference pathway through KEGG orthologs, so not all of it need apply to this organism.
Class: Metabolism > Amino acid metabolism

Shikimate pathway, phosphoenolpyruvate + erythrose-4P => chorismate (module M00022, complete in this genome)
1) Phosphoenolpyruvate + D-Erythrose 4-phosphate => 2-Dehydro-3-deoxy-D-arabino-heptonate 7-phosphate. Phosphoenolpyruvate + D-Erythrose 4-phosphate + H2O <=> 2-Dehydro-3-deoxy-D-arabino-heptonate 7-phosphate + Orthophosphate (R01826, EC 2.5.1.54). Catalysed by 3-deoxy-7-phosphoheptulonate synthase: DM39_5082, DM39_547.
2) 2-Dehydro-3-deoxy-D-arabino-heptonate 7-phosphate => 3-Dehydroquinate. 2-Dehydro-3-deoxy-D-arabino-heptonate 7-phosphate <=> 3-Dehydroquinate + Orthophosphate (R03083, EC 4.2.3.4). Catalysed by 3-dehydroquinate synthase: aroB (DM39_209).
3) 3-Dehydroquinate <=> 3-Dehydroshikimate. 3-Dehydroquinate <=> 3-Dehydroshikimate + H2O (R03084, EC 4.2.1.10). Catalysed by 3-dehydroquinate dehydratase II: aroQ (DM39_5335), aroQ (DM39_5118), aroQ (DM39_418).
4) 3-Dehydroshikimate <=> Shikimate. Shikimate + NADP+ <=> 3-Dehydroshikimate + NADPH + H+ (R02413, EC 1.1.1.25). Catalysed by shikimate dehydrogenase: aroE (DM39_5116), aroE (DM39_424).
5) Shikimate => Shikimate 3-phosphate. ATP + Shikimate <=> ADP + Shikimate 3-phosphate (R02412, EC 2.7.1.71). Catalysed by shikimate kinase: DM39_208.
6) Shikimate 3-phosphate <=> 5-O-(1-Carboxyvinyl)-3-phosphoshikimate. Phosphoenolpyruvate + Shikimate 3-phosphate <=> Orthophosphate + 5-O-(1-Carboxyvinyl)-3-phosphoshikimate (R03460, EC 2.5.1.19). Catalysed by 3-phosphoshikimate 1-carboxyvinyltransferase: aroA (DM39_881).
7) 5-O-(1-Carboxyvinyl)-3-phosphoshikimate => Chorismate. 5-O-(1-Carboxyvinyl)-3-phosphoshikimate <=> Chorismate + Orthophosphate (R01714, EC 4.2.3.5). Catalysed by chorismate synthase: aroC (DM39_1354).

Tryptophan biosynthesis, chorismate => tryptophan (module M00023, complete in this genome)
1) Chorismate => Anthranilate. Chorismate + Ammonia <=> Anthranilate + Pyruvate + H2O (R00985, EC 4.1.3.27). Catalysed by anthranilate synthase component I: trpE (DM39_342); anthranilate synthase component II: DM39_341. Alternatively: Chorismate + L-Glutamine <=> Anthranilate + Pyruvate + L-Glutamate (R00986, EC 4.1.3.27). Catalysed by anthranilate synthase component I: trpE; anthranilate synthase component II: DM39_341.
2) Anthranilate <=> N-(5-Phospho-D-ribosyl)anthranilate. N-(5-Phospho-D-ribosyl)anthranilate + Diphosphate <=> Anthranilate + 5-Phospho-alpha-D-ribose 1-diphosphate (R01073, EC 2.4.2.18). Catalysed by anthranilate phosphoribosyltransferase: trpD (DM39_340).
3) N-(5-Phospho-D-ribosyl)anthranilate <=> 1-(2-Carboxyphenylamino)-1-deoxy-D-ribulose 5-phosphate (R03509, EC 5.3.1.24). Catalysed by phosphoribosylanthranilate isomerase: DM39_3963.
4) 1-(2-Carboxyphenylamino)-1-deoxy-D-ribulose 5-phosphate <=> Indoleglycerol phosphate. 1-(2-Carboxyphenylamino)-1-deoxy-D-ribulose 5-phosphate <=> Indoleglycerol phosphate + CO2 + H2O (R03508, EC 4.1.1.48). Catalysed by indole-3-glycerol phosphate synthase: DM39_339.
5) Indoleglycerol phosphate <=> L-Tryptophan. L-Serine + Indoleglycerol phosphate <=> L-Tryptophan + D-Glyceraldehyde 3-phosphate + H2O (R02722, EC 4.2.1.20). Catalysed by tryptophan synthase alpha chain: trpA (DM39_3960); tryptophan synthase beta chain: trpB (DM39_3962).

Phenylalanine biosynthesis, chorismate => phenylpyruvate => phenylalanine (module M00024, complete in this genome)
1) Chorismate <=> Prephenate (R01715, EC 5.4.99.5). Catalysed by chorismate mutase: DM39_840; chorismate mutase / prephenate dehydratase: pheA (DM39_879).
2) Prephenate => Phenylpyruvate. Prephenate <=> Phenylpyruvate + H2O + CO2 (R01373, EC 4.2.1.51, 4.2.1.91). Catalysed by cyclohexadienyl dehydratase: DM39_3380; chorismate mutase / prephenate dehydratase: pheA.
3) Phenylpyruvate <=> L-Phenylalanine. L-Phenylalanine + 2-Oxoglutarate <=> Phenylpyruvate + L-Glutamate (R00694, EC 2.6.1.57, 2.6.1.9). Catalysed by histidinol-phosphate aminotransferase: hisC (DM39_2898), hisC (DM39_243); aromatic-amino-acid transaminase: tyrB (DM39_3539), tyrB (DM39_2238), DM39_2304.

Tyrosine biosynthesis, chorismate => HPP => tyrosine (module M00025, complete in this genome)
1) Chorismate <=> Prephenate. Reaction R01715 (DM39_840, pheA), as in step 1 of module M00024.
2) Prephenate <=> 3-(4-Hydroxyphenyl)pyruvate. Prephenate + NAD+ <=> 3-(4-Hydroxyphenyl)pyruvate + CO2 + NADH + H+ (R01728, EC 1.3.1.12). Catalysed by prephenate dehydrogenase: DM39_880.
3) 3-(4-Hydroxyphenyl)pyruvate <=> L-Tyrosine. L-Tyrosine + 2-Oxoglutarate <=> 3-(4-Hydroxyphenyl)pyruvate + L-Glutamate (R00734, EC 2.6.1.57, 2.6.1.9). Catalysed by histidinol-phosphate aminotransferase: hisC; aromatic-amino-acid transaminase: tyrB, DM39_2304.

Further reactions
Prephenate => L-Arogenate. Oxaloacetate + L-Arogenate <=> L-Aspartate + Prephenate (R01731, EC 2.6.1.57). Catalysed by aromatic-amino-acid transaminase: tyrB, DM39_2304.
L-Arogenate => L-Phenylalanine. L-Arogenate <=> L-Phenylalanine + H2O + CO2 (R00691, EC 4.2.1.51, 4.2.1.91). Catalysed by cyclohexadienyl dehydratase: DM39_3380; chorismate mutase / prephenate dehydratase: pheA.
3-Dehydroshikimate => 3,4-Dihydroxybenzoate. 3-Dehydroshikimate <=> 3,4-Dihydroxybenzoate + H2O (R01627, EC 4.2.1.118). Catalysed by 3-dehydroshikimate dehydratase: DM39_5334.
Shikimate <=> 3-Dehydroshikimate. Shikimate + NAD+ <=> 3-Dehydroshikimate + NADH + H+ (R06847, EC 1.1.1.24). Catalysed by quinate/shikimate dehydrogenase (NAD+): DM39_5336.
Chorismate => 3-Hydroxybenzoate. Chorismate <=> 3-Hydroxybenzoate + Pyruvate (R10597, EC 4.1.3.45). Catalysed by chorismate lyase / 3-hydroxybenzoate synthase: DM39_2849.
Indoleglycerol phosphate <=> Indole. Indoleglycerol phosphate <=> Indole + D-Glyceraldehyde 3-phosphate (R02340, EC 4.2.1.20). Catalysed by tryptophan synthase alpha chain: trpA; tryptophan synthase beta chain: trpB.
Indole => L-Tryptophan. L-Serine + Indole <=> L-Tryptophan + H2O (R00674, EC 4.2.1.20). Catalysed by tryptophan synthase alpha chain: trpA; tryptophan synthase beta chain: trpB.
L-Phenylalanine => L-Tyrosine. Tetrahydrobiopterin + L-Phenylalanine + Oxygen <=> Dihydrobiopterin + L-Tyrosine + H2O (R01795, EC 1.14.16.1). Catalysed by phenylalanine-4-hydroxylase: phhA (DM39_3351).
Quinate <=> 3-Dehydroquinate. Quinate + NAD+ <=> 3-Dehydroquinate + NADH + H+ (R01872, EC 1.1.1.24). Catalysed by quinate/shikimate dehydrogenase (NAD+): DM39_5336.

Modules complete in this genome
Shikimate pathway, phosphoenolpyruvate + erythrose-4P => chorismate (M00022)
Tryptophan biosynthesis, chorismate => tryptophan (M00023)
Phenylalanine biosynthesis, chorismate => phenylpyruvate => phenylalanine (M00024)
Tyrosine biosynthesis, chorismate => HPP => tyrosine (M00025)
